# Sulfur cycle - Sulfolobales archaeon HS-7
KEGG pathway sahs01320
Organism: Sulfolobales archaeon HS-7 (Prokaryotes > Archaea > Thermoproteota > unclassified Sulfolobales)
Projected from a reference pathway through KEGG orthologs, so not all of it need apply to this organism.
Class: Pathway map

Reactions:
- Links Hydrogen sulfide and Sulfur. Hydrogen sulfide + NAD+ <=> Sulfur + NADH + H+ (R10419, EC 1.8.1.18). Catalysed by CoA-dependent NAD(P)H sulfur oxidoreductase: HS7_03670.
- Links Hydrogen sulfide and Sulfur. Hydrogen sulfide + NADP+ <=> Sulfur + NADPH + H+ (R10438, EC 1.8.1.18). Catalysed by CoA-dependent NAD(P)H sulfur oxidoreductase: HS7_03670.

Other genes on the map:
- HS7_04140: quinol oxidase [K16936; EC 1.8.5.2]
- HS7_04130: quinol oxidase [K16937; EC 1.8.5.2]

Modules complete in this genome:
- Sulfur reduction, sulfur => sulfide (M00986)
